The Consensus Genome-Scale Metabolic Model of Yeast (hongzhonglu/digital_cell_course): Terpenoid backbone biosynthesis
Organism: Saccharomyces cerevisiae S288C
8 reactions and 8 genes.

1. hydroxymethylglutaryl CoA reductase (r_0558), EC 1.1.1.34
   3-hydroxy-3-methylglutaryl-CoA + 2 H+ + 2 NADPH -> (R)-mevalonate + coenzyme A + 2 NADP(+)  (cytoplasm)
   Genes: HMG2 [YLR450W] or HMG1 [YML075C]
   Note: alternative MetaNetX ID MNXR100659 (PR #220)

2. mevalonate kinase (atp) (r_0735), EC 2.7.1.36
   (R)-mevalonate + ATP -> (R)-5-phosphomevalonic acid + ADP + H+  (cytoplasm)
   Genes: ERG12 [YMR208W]

3. phosphomevalonate kinase (r_0904), EC 2.7.4.2
   (R)-5-phosphomevalonic acid + ATP -> (R)-5-diphosphomevalonic acid + ADP  (cytoplasm)
   Genes: ERG8 [YMR220W]

4. mevalonate pyrophoshate decarboxylase (r_0739), EC 4.1.1.33
   (R)-5-diphosphomevalonic acid + ATP -> ADP + carbon dioxide + isopentenyl diphosphate + phosphate  (cytoplasm)
   Genes: MVD1 [YNR043W]

5. dimethylallyltranstransferase (r_0355), EC 2.5.1.1, 2.5.1.10
   isopentenyl diphosphate + prenyl diphosphate(3-) -> diphosphate + geranyl diphosphate  (cytoplasm)
   Genes: ERG20 [YJL167W]

6. geranyltranstransferase (r_0462), EC 2.5.1.1, 2.5.1.10
   geranyl diphosphate + isopentenyl diphosphate -> farnesyl diphosphate + diphosphate  (cytoplasm)
   Genes: ERG20 [YJL167W]

7. isopentenyl-diphosphate D-isomerase (r_0667), EC 5.3.3.2
   isopentenyl diphosphate <-> prenyl diphosphate(3-)  (cytoplasm)
   Genes: IDI1 [YPL117C]

8. hydroxymethylglutaryl CoA synthase (r_0560), EC 2.3.3.10
   acetoacetyl-CoA + acetyl-CoA + H2O -> 3-hydroxy-3-methylglutaryl-CoA + coenzyme A + H+  (mitochondrion)
   Genes: ERG13 [YML126C]

Genes: ERG20, HMG2, HMG1, ERG13, IDI1, ERG12, MVD1, ERG8